One subsystem of Model Exported from COBRA Toolbox (emilpaulitz/PCM), a genome-scale metabolic model of an organism or community that the file does not name: 5 reactions and 2 genes.

reaction | equation | compartment | EC | gene rule | PMID
Phosphoglucomutase | beta-D-glucose 6-phosphate <=> Glucose 1-phosphate | chloroplast | 5.4.2.2 | ATYo_0_5G50690 | -
alpha-D-glucose 1,6-phosphomutase | 2 H+, proton + Glucose 1-phosphate <=> D-Glucose 6-phosphate | chloroplast | 5.4.2.2 | ATYo_0_5G50690 | -
UDP-glucose:alpha-D-galactose-1-phosphate uridylyltransferase | UDP-Glucose + alpha-D-Galactose 1-phosphate <=> UDP-alpha-D-galactose + 2 H+, proton + Glucose 1-phosphate | chloroplast | 2.7.7.12 | - | -
UDPG epimerase | UDP-Glucose <=> UDP-alpha-D-galactose | chloroplast | 5.1.3.2 | ATYo_0_2G37520 | -
ATP:alpha-D-galactose 1-phosphotransferase | Adenosine 5-triphosphate + H+, proton + alpha-D-Galactose <=> Adenosine 5-diphosphate + alpha-D-Galactose 1-phosphate | chloroplast | 2.7.1.6 | - | -

Subsystem: MetaCyc:D-galactose degradation I (Leloir pathway)